Path2Models BMID000000142092: genome-scale metabolic model of Haloquadratum walsbyi (strain DSM 16854 / JCM 12705 / C23)
Generated automatically from KEGG and MetaCyc with the SuBliMinaL Toolbox for the Path2Models project (PMID 24180668). The file also holds 706 placeholder transport steps without genes, one for each metabolite, which are not listed.

The model has 613 reactions, 1354 metabolites and 435 genes. Metabolites by compartment: intracellular 661, extracellular 660, biomass 33.
The model assigns no subsystems; reactions are grouped by the KEGG pathway of their KEGG reaction, so a group may be only a fragment of its pathway. Arrows are two-way because the pipeline did not curate directions.

Subsystems (reactions, genes):
- Purine metabolism: 63, 70
- Pyrimidine metabolism: 45, 48
- Glycolysis / Gluconeogenesis: 36, 25
- Porphyrin and chlorophyll metabolism: 35, 28
- Arginine and proline metabolism: 32, 30
- Phenylalanine, tyrosine and tryptophan biosynthesis: 28, 22
- Methane metabolism: 27, 32
- Pyruvate metabolism: 27, 27
- Citrate cycle (TCA cycle): 25, 20
- Carbon fixation pathways in prokaryotes: 25, 40
- Valine, leucine and isoleucine biosynthesis: 25, 12
- One carbon pool by folate: 23, 15
- Cysteine and methionine metabolism: 23, 20
- Alanine, aspartate and glutamate metabolism: 22, 20
- Aminoacyl-tRNA biosynthesis: 21, 25
- Glycine, serine and threonine metabolism: 20, 24
- Glyoxylate and dicarboxylate metabolism: 19, 21
- Carbon fixation in photosynthetic organisms: 16, 13
- Pentose phosphate pathway: 16, 13
- Amino sugar and nucleotide sugar metabolism: 16, 14
- Reactions with no subsystem: 16, 29
- Lysine biosynthesis: 16, 15
- Valine, leucine and isoleucine degradation: 14, 13
- Terpenoid backbone biosynthesis: 13, 12
- Ubiquinone and other terpenoid-quinone biosynthesis: 13, 11
- Pantothenate and CoA biosynthesis: 13, 12
- Folate biosynthesis: 12, 8
- Nicotinate and nicotinamide metabolism: 12, 9
- Butanoate metabolism: 11, 14
- Nitrogen metabolism: 11, 10
- Fructose and mannose metabolism: 10, 7
- Starch and sucrose metabolism: 9, 7
- Propanoate metabolism: 9, 10
- Fatty acid biosynthesis: 9, 3
- Histidine metabolism: 9, 9
- Glutathione metabolism: 8, 4
- Thiamine metabolism: 8, 6
- Riboflavin metabolism: 8, 6
- Carotenoid biosynthesis: 8, 3
- Glycerophospholipid metabolism: 7, 11
- Tyrosine metabolism: 6, 5
- Cyanoamino acid metabolism: 6, 7
- Selenocompound metabolism: 6, 7
- C5-Branched dibasic acid metabolism: 5, 7
- Phenylalanine metabolism: 5, 4
- Inositol phosphate metabolism: 4, 3
- Galactose metabolism: 4, 7
- Fatty acid degradation: 4, 4
- Phosphonate and phosphinate metabolism: 4, 7
- Streptomycin biosynthesis: 4, 7
- Chloroalkane and chloroalkene degradation: 4, 3
- Biotin metabolism: 4, 3
- beta-Alanine metabolism: 3, 3
- D-Glutamine and D-glutamate metabolism: 3, 5
- Sulfur metabolism: 3, 3
- Glucosinolate biosynthesis: 3, 2
- Glycerolipid metabolism: 3, 3
- Ascorbate and aldarate metabolism: 2, 2
- Biosynthesis of unsaturated fatty acids: 2, 2
- Synthesis and degradation of ketone bodies: 2, 3
- Lysine degradation: 2, 3
- Benzoate degradation: 2, 3
- Tryptophan metabolism: 2, 3
- Novobiocin biosynthesis: 2, 4
- Isoquinoline alkaloid biosynthesis: 2, 3
- Tropane, piperidine and pyridine alkaloid biosynthesis: 2, 3
- Naphthalene degradation: 2, 1
- Vitamin B6 metabolism: 2, 5
- Steroid biosynthesis: 2, 1
- Sesquiterpenoid and triterpenoid biosynthesis: 2, 1
- N-Glycan biosynthesis: 2, 3
- Retinol metabolism: 2, 1
- Pentose and glucuronate interconversions: 1, 1
- Fatty acid elongation: 1, 2
- Biosynthesis of siderophore group nonribosomal peptides: 1, 1
- Atrazine degradation: 1, 3
- Taurine and hypotaurine metabolism: 1, 4
- Caprolactam degradation: 1, 1
- Benzoxazinoid biosynthesis: 1, 1
- Butirosin and neomycin biosynthesis: 1, 1
- Polyketide sugar unit biosynthesis: 1, 3
- Chlorocyclohexane and chlorobenzene degradation: 1, 1
- Tetracycline biosynthesis: 1, 1
- Aflatoxin biosynthesis: 1, 1
- Arachidonic acid metabolism: 1, 1
- Various types of N-glycan biosynthesis: 1, 2
- Nitrotoluene degradation: 1, 4
- Caffeine metabolism: 1, 1
- Aminobenzoate degradation: 1, 1

Biomass reaction BIOMASS_REACTION: glycine + L-tyrosine zwitterion + L-aspartate(1-) + L-lysinium(1+) + L-threonine zwitterion + L-isoleucine zwitterion + L-leucine zwitterion + L-valine zwitterion + L-argininium(1+) + L-asparagine zwitterion + glutamate(1-) + L-glutamine zwitterion + L-proline + L-histidine zwitterion + L-alanine zwitterion + L-serine + L-cysteine zwitterion + L-methionine zwitterion + L-phenylalanine + L-tryptophan zwitterion + AMP + GMP(3-) + CMP + UMP(2-) + dAMP + dGMP(2-) + dCMP(2-) + dTMP + glycogen + ATP => ADP + phosphate + biomass